One subsystem of 1260.0 (lanl/friendlyNets), a genome-scale metabolic model of Finegoldia magna: 3 reactions.
The model file names no subsystems; reactions are grouped by the subsystem or pathway that their identifiers have in BiGG, VMH, KEGG or MetaCyc, so a group may be only a fragment of its pathway.

reaction | equation | compartment | EC | gene rule | PMID
RXN-9277 | NADPH + O2 + H+ + 3-Octaprenyl-4-hydroxybenzoate → 3,4-dihydroxy-5-all-trans-octaprenylbenzoate + H2O + NADP | cytosol | 1.14.13.- | - | -
3-octaprenyl-4,5-dihydroxybenzoate methyltransferase | S-Adenosyl-L-methionine + 3,4-dihydroxy-5-all-trans-octaprenylbenzoate → S-Adenosyl-homocysteine + H+ + 3-(3,7,11,15,19,23-octamethyltetracosa-2,6,10,14,18,22-hexaenyl) -4-hydroxy-5-methoxy-benzoic acid | cytosol | 2.1.1.114 | - | -
RXN-9283 | 3-(3,7,11,15,19,23-octamethyltetracosa-2,6,10,14,18,22-hexaenyl) -4-hydroxy-5-methoxy-benzoic acid + H+ → CO2 + 2-Octaprenyl-6-methoxyphenol | cytosol | 4.1.1.- | - | -

Subsystem: ubiquinol-8 biosynthesis (eukaryotic)